Pathway: Benzoate degradation - Stenotrophomonas maltophilia D457
KEGG pathway smz00362
Organism: Stenotrophomonas maltophilia D457 (Prokaryotes > Bacteria > other Gammaproteobacteria > Stenotrophomonas)
Projected from a reference pathway through KEGG orthologs, so not all of it need apply to this organism.
Class: Metabolism > Xenobiotics biodegradation and metabolism

## Reactions
  3-Oxoadipyl-CoA => Succinyl-CoA + Acetyl-CoA. Succinyl-CoA + Acetyl-CoA <=> CoA + 3-Oxoadipyl-CoA (R00829, EC 2.3.1.16). Catalysed by acetyl-CoA acyltransferase: SMD_1846.
  3-Hydroxypimeloyl-CoA => 3-Oxopimeloyl-CoA. 3-Hydroxypimeloyl-CoA + NAD+ <=> 3-Oxopimeloyl-CoA + NADH + H+ (R05305, EC 1.1.1.35). Catalysed by 3-hydroxyacyl-CoA dehydrogenase / enoyl-CoA hydratase / 3-hydroxybutyryl-CoA epimerase: SMD_3133; 3-hydroxyacyl-CoA dehydrogenase: SMD_1847.
  3-Oxopimeloyl-CoA => Glutaryl-CoA. 3-Oxopimeloyl-CoA + CoA <=> Glutaryl-CoA + Acetyl-CoA (R05586, EC 2.3.1.16). Catalysed by acetyl-CoA acyltransferase: SMD_1846.
  Glutaryl-CoA => Crotonoyl-CoA. Glutaryl-CoA + Electron-transferring flavoprotein <=> Crotonoyl-CoA + Reduced electron-transferring flavoprotein + CO2 (R02488, EC 1.3.8.6). Catalysed by glutaryl-CoA dehydrogenase: GCDH (SMD_0170).
  Crotonoyl-CoA => (S)-3-Hydroxybutanoyl-CoA. (S)-3-Hydroxybutanoyl-CoA <=> Crotonoyl-CoA + H2O (R03026, EC 4.2.1.17). Catalysed by 3-hydroxyacyl-CoA dehydrogenase / enoyl-CoA hydratase / 3-hydroxybutyryl-CoA epimerase: SMD_3133.
  Acetoacetyl-CoA => Acetyl-CoA. 2 Acetyl-CoA <=> CoA + Acetoacetyl-CoA (R00238, EC 2.3.1.16, 2.3.1.9). Catalysed by acetyl-CoA C-acetyltransferase: SMD_0118, SMD_3106; acetyl-CoA acyltransferase: SMD_1846.
